L-homoserine biosynthesis in an organism or community that the file does not name
Subsystem of B_longum_NCC2705 (cumbof/muODE), a genome-scale metabolic model of an organism or community that the file does not name. It holds 4 reactions and 2 genes.

- ATP + L-Aspartate <-> ADP + 4-Phospho-L-aspartate in the cytosol. ATP:L-aspartate 4-phosphotransferase (EC 2.7.2.4), no gene assigned. KEGG R00480; MetaNetX MNXR96085.
- Phosphate + NADP + L-Aspartate4-semialdehyde <-> H+ + NADPH + 4-Phospho-L-aspartate in the cytosol. L-Aspartate-4-semialdehyde:NADP+ oxidoreductase (phosphorylating) (EC 1.2.1.11), encoded by NC_004307_2_1215. KEGG R02291; MetaNetX MNXR96039.
- H+ + NADH + L-Aspartate4-semialdehyde -> NAD + L-Homoserine in the cytosol. L-Homoserine:NAD+ oxidoreductase (EC 1.1.1.3), encoded by NC_004307_2_1530. KEGG R01773; MetaNetX MNXR100735.
- H+ + NADPH + L-Aspartate4-semialdehyde -> NADP + L-Homoserine in the cytosol. L-Homoserine:NADP+ oxidoreductase (EC 1.1.1.3), encoded by NC_004307_2_1530. KEGG R01775; MetaNetX MNXR100734.

Genes: NC_004307_2_1530, NC_004307_2_1215